211880.31 (emmamglass/PATHGENN), a genome-scale metabolic model of Leptospira interrogans serovar Canicola: subsystems with one or two reactions
The model file names no subsystems; reactions are grouped by the subsystem or pathway that their identifiers have in BiGG, VMH, KEGG or MetaCyc, so a group may be only a fragment of its pathway.
Gene identifiers with a prefix, such as achr:C2U31_11105, appear to be sequence matches in KEGG and can belong to other species.

Taurine and hypotaurine metabolism
1. Acetate Kinase (Ec:2.7.2.1), EC 2.7.2.15
   Acetate + ATP <-> Acetylphosphate + ADP  (cytosol)
   Genes: achr:C2U31_11105
2. (5-L-Glutamyl)-Peptide:Taurine 5-Glutamyltransferase, EC 2.3.2.2
   Taurine + (5-L-Glutamyl)-peptide <-> 5-Glutamyl-taurine + Peptide  (cytosol)
   Genes: lil:LA_2105

superpathway of (Kdo)2-lipid A biosynthesis
1. D-Arabinose-5-Phosphate Aldose-Ketose-Isomerase, EC 5.3.1.13
   D-Ribulose5-phosphate <-> D-Arabinose5-phosphate  (cytosol)
   Genes: bmar:HF888_03850 or lic:LIC_10040

Polyketide sugar unit biosynthesis
1. S-Adenosyl-L-Methionine:Dtdp-3-Amino-3,6-Dideoxy-Alpha-D-Glucopyranose 3-N,N-Dimethyltransferase, EC 2.1.1.235
   dTDP-3-amino-3,6-dideoxy-D-glucose + 2 S-Adenosyl-L-methionine -> dTDP-D-mycaminose + 2 S-Adenosyl-homocysteine + 2 H+  (cytosol)
   Genes: samb:SAM23877_5630
2. Dtdp-3-Amino-3,4,6-Trideoxy-D-Glucose:2-Oxoglutarate Aminotransferase, EC 2.6.1.-
   dTDP-3-oxo-4,6-dideoxy-D-glucose + L-Glutamate <-> dTDP-3-amino-3,4,6-trideoxy-D-glucose + 2-Oxoglutarate  (cytosol)
   Genes: pvd:CFBP1590__4426

benzoyl-CoA degradation I (aerobic)
1. Benzoyl-Coa,Nadph:Oxygen Oxidoreductase (2,3-Hydroxylating), EC 1.14.12.21, 1.14.13.208
   Benzoyl-CoA + NADPH + O2 + H+ -> 2,3-Dihydro-2,3-dihydroxybenzoyl-CoA + H2O + NADP  (cytosol)
   Genes: azr:CJ010_18915

Indole alkaloid biosynthesis
1. 3-alpha(S)-Strictosidine tryptamine-lyase, EC 4.3.3.2
   Tryptamine + Secologanin -> Strictosidine + H2O  (cytosol)
   Genes: lis:LIL_13471

Phosphonate and phosphinate metabolism
1. 1-carboxyvinyl carboxyphosphonate phosphorylmutase, EC 2.7.8.23
   Carboxyphosphonoenolpyruvate <-> Carboxyphosphonopyruvate  (cytosol)
   Genes: ag:CAA48139
2. carboxyphosphonopyruvate carboxy-lyase, EC 2.7.8.23
   Carboxyphosphonopyruvate + H+ <-> (Hydroxyphosphinyl)pyruvate + CO2  (cytosol)
   Genes: ag:CAA48139

Biosynthesis of unsaturated fatty acids
1. rxn07573, EC 1.1.1.-
   3-Oxostearoyl-CoA + NADPH + H+ <-> 3-Hydroxystearoyl-CoA + NADP  (cytosol)
   Genes: pola:BXQ17_06285 or wfu:AXE80_01330 or phc:BBI08_16515 or ock:EXM22_00360 or mgos:DIU38_000425 or lil:LA_3484 or lil:LB_121 or lis:LIL_20102 or spoa:EQM13_17665 or shv:AAT16_01780 or dwd:DSCW_59070 or lil:LB_082 or lil:LA_2324 or vdi:Vdis_2463 or kur:ASO14_970 or gsb:GSUB_07665 or lil:LA_0020

Biosynthesis of vancomycin group antibiotics
1. rxn04480
   Pyridoxamine phosphate + dTDP 1-ester with (6R)-5,6-dihydro-4-hydroxy-6-methyl-5-oxo-2H-pyran <-> Pyridoxal phosphate + dTDP-3-amino-2,3,6-trideoxy-D-threo-hexopyranos-4-ulose  (cytosol)
   Genes: pvd:CFBP1590__4426
2. rxn04482
   (S)-4-Hydroxymandelate + FMN <-> 4-Hydroxybenzoylformate + FMNH2  (cytosol)
   Genes: dfg:B0537_05970

Carbon fixation in photosynthetic organisms
1. Transketolase, Putative, EC 2.2.1.1
   D-fructose-6-phosphate + Glyceraldehyde3-phosphate <-> D-Xylulose5-phosphate + D-Erythrose4-phosphate  (cytosol)
   Genes: lil:LA_1585 or lil:LA_2632 or lil:LA_3219 or lil:LA_1586
2. Sedoheptulose 1,7-Bisphosphate D-Glyceraldehyde-3-Phosphate-Lyase, EC 4.1.2.-, 4.1.2.13
   Glycerone-phosphate + D-Erythrose4-phosphate <-> Sedoheptulose 1,7-bisphosphate  (cytosol)
   Genes: lil:LA_1532

Butirosin and neomycin biosynthesis
1. FMNH2:NAD+ oxidoreductase, EC 1.5.1.-, 1.5.1.29, 1.5.1.39
   FMNH2 + NAD <-> FMN + NADH + H+  (cytosol)
   Genes: lje:BUE77_07795
2. FMN reductase, EC 1.5.1.-, 1.5.1.29, 1.5.1.38
   NADPH + FMN + H+ <-> NADP + FMNH2  (cytosol)
   Genes: ter:Tery_3252

dTDP-3-acetamido-alpha-D-fucose biosynthesis
1. Dtdp-4-Dehydro-6-Deoxy-Alpha-D-Glucopyranose:Dtdp-3-Dehydro-6-Deoxy-Alpha-D-Galactopyranose Isomerase, EC 5.3.2.3
   dTDP-4-oxo-6-deoxy-D-glucose <-> TDP-3-keto-6-deoxy--alphaD-galactose  (cytosol)
   Genes: ag:AAS55720
2. Dtdp-3-Amino-3,6-Dideoxy-Alpha-D-Galactopyranose:2-Oxoglutarate Aminotransferase, EC 2.6.1.90
   dTDP-3-amino-3,6-dideoxy-alpha-D-galactopyranose + 2-Oxoglutarate <-> TDP-3-keto-6-deoxy--alphaD-galactose + L-Glutamate  (cytosol)
   Genes: ag:AAS55722

D-Alanine metabolism
1. ALAR, EC 5.1.1.1
   L-Alanine <-> D-Alanine  (cytosol)
   Genes: lic:LIC_20241
2. ALAALAr, EC 6.3.2.4
   ATP + 2 D-Alanine -> Ala-Ala + ADP + Phosphate + H+  (cytosol)
   Genes: lil:LA_2058 or lis:LIL_11428 or ccro:CMC5_022300

Novobiocin biosynthesis
1. rxn04588, EC 2.1.3.12
   Carbamoylphosphate + Descarbamoylnovobiocin <-> Novobiocin + Phosphate  (cytosol)
   Genes: ag:AAF67507

superpathway of cytosolic glycolysis (plants), pyruvate dehydrogenase and TCA cycle
1. 2-Oxoglutarate dehydrogenase complex, EC 1.2.1.M9, 1.2.4.2, 1.8.1.4
   NAD + CoA + 2-Oxoglutarate <-> NADH + CO2 + Succinyl-CoA  (cytosol)
   Genes: lil:LA_1224 or lil:LA_2886 or lis:LIL_11146 or lil:LA_2115 or lis:LIL_11147

enterobacterial common antigen biosynthesis
1. Udp-N-Acetyl-D-Glucosamine:Undecaprenyl-Phosphate N-Acetyl-D-Glucosamine Phosphotransferase, EC 2.7.8.33
   UDP-N-acetylglucosamine + Undecaprenylphosphate <-> Undecaprenyl diphospho N-acetyl-glucosamine + UMP  (cytosol)
   Genes: gur:Gura_3046 or lie:LIF_A2654

Synthesis and degradation of ketone bodies
1. Hydroxymethylglutaryl Coenzyme A Lyase, EC 4.1.3.4
   HMG-CoA -> Acetoacetate + Acetyl-CoA  (cytosol)
   Genes: lil:LA_0845
2. Succinyl-Coa:Acetoacetate Coa-Transferase, EC 2.8.3.5
   Acetoacetate + Succinyl-CoA <-> Succinate + Acetoacetyl-CoA  (cytosol)
   Genes: lil:LA_1424

Penicillin and cephalosporin biosynthesis
1. Cephalosporin-C acetylhdrolase, EC 3.1.1.41
   Cephalosporin C + H2O <-> Deacetylcephalosporin C + Acetate + H+  (cytosol)
   Genes: lkm:EFP84_03100
2. Penicillin amidohydrolase, EC 3.5.1.11
   Penam + H2O <-> 6-Aminopenicillanate + Carboxylic acid  (cytosol)
   Genes: lil:LA_0330

pyruvate fermentation to acetate and lactate I
1. Pyruvate Dehydrogenase, EC 1.2.1.-, 1.2.1.M10, 1.2.4.1
   NAD + CoA + Pyruvate <-> NADH + CO2 + Acetyl-CoA  (cytosol)
   Genes: lil:LA_2008 or lil:LA_2886 or lil:LA_2115 or lis:LIL_11147 or lil:LA_2010 or lil:LA_2009 or pfe:PSF113_3716 or sen:SACE_4756

Ethylbenzene degradation
1. R05506, EC 2.3.1.-, 2.3.1.16
   Benzoyl acetyl-CoA + CoA <-> Acetyl-CoA + Benzoyl-CoA  (cytosol)
   Genes: lil:LA_4114 or lis:LIL_11435

Aminoacyl-tRNA biosynthesis
1. Glu-Trna(Gln):L-Glutamine Amido-Ligase(Adp-Forming), EC 6.3.5.7
   Glu-tRNA(Gln) + H2O + ATP + L-Glutamine <-> Gln-tRNA(Gln) + ADP + Phosphate + L-Glutamate + H+  (cytosol)
   Genes: lil:LA_2507 or lil:LA_2508 or lil:LA_0256
2. Asp-tRNA(Asn):L-glutamine amido-ligase (ADP-forming), EC 6.3.5.6
   Asn-tRNA(Asn) + ADP + Phosphate + L-Glutamate + 2 H+ <-> Asp-tRNA(Asn) + H2O + ATP + L-Glutamine  (cytosol)
   Genes: lil:LA_2507 or lil:LA_2508 or lil:LA_0256

superpathway of seleno-compound metabolism
1. O3-Acetyl-L-serine acetate-lyase (adding hydrogen sulfide), EC 2.5.1.47
   O-Acetyl-L-serine + Selenide <-> Selenocysteine + Acetate  (cytosol)
   Genes: lil:LA_1719 or lil:LA_2097

N-Glycan biosynthesis
1. GDPmannose:dolichyl-phosphate O-beta-D-mannosyltransferase, EC 2.4.1.83
   Dolichyl phosphate + H+ + GDP-mannose <-> Dolichyl phosphate D-mannose + GDP  (cytosol)
   Genes: asz:ASN_1158 or fnu:FN1094 or dov:DSCO28_00810 or mag:amb1082
2. Dolichyl-phosphate beta-glucosyltransferase, EC 2.4.1.117
   UDP-glucose + H+ + Dolichyl phosphate <-> Dolichyl beta-D-glucosyl phosphate + UDP  (cytosol)
   Genes: ttr:Tter_0104

C5-Branched dibasic acid metabolism
1. Itaconate--CoA ligase (ADP-forming), EC 6.2.1.5
   Itaconate + ATP + CoA <-> Itaconyl-CoA + ADP + Phosphate  (cytosol)
   Genes: lil:LA_1101 or lil:LA_1102

Primary bile acid biosynthesis
1. 3alpha,7alpha-dihydroxy-5beta-cholestanoyl-CoA 25-epimerase, EC 5.1.99.4
   (25R)-3alpha,7alpha-Dihydroxy-5beta-cholestanoyl-CoA <-> (25S)-3alpha,7alpha-Dihydroxy-5beta-cholestanoyl-CoA  (cytosol)
   Genes: lie:LIF_A2534
2. 3alpha,7alpha,12alpha-trihydroxy-5beta-cholestan-26-oyl-CoA25-epimerase, EC 5.1.99.4
   (25R)-3alpha,7alpha,12alpha-Trihydroxy-5beta-cholestan-26-oyl-CoA <-> (25S)-3alpha,7alpha,12alpha-Trihydroxy-5beta-cholestan-26-oyl-CoA  (cytosol)
   Genes: lie:LIF_A2534

Biosynthesis of ansamycins
1. 1-deoxy-1-imino-D-erythrose 4-phosphate synthase, EC 2.2.1.1
   Aminofructose 6-phosphate + ribose-5-phosphate <-> Iminoerythrose 4-phosphate + Sedoheptulose7-phosphate  (cytosol)
   Genes: lil:LA_1585 or lil:LA_2632 or lil:LA_3219 or lil:LA_1586

Styrene degradation
1. Acrylamidase, EC 3.5.1.4
   Acrylamide + H2O -> Acrylate + NH3  (cytosol)
   Genes: lagg:B0E33_10030 or fbt:D770_25305 or lil:LA_1333

Arachidonic acid metabolism
1. Glutathione: 15-HPETE oxidoreductase, EC 1.11.1.9
   15(S)-HPETE + 2 GSH -> Oxidized glutathione + 15(S)-HETE + H2O  (cytosol)
   Genes: lis:LIL_10968 or lis:LIL_13546
2. Glutathione: 5-HPETE oxidoreductase, EC 1.11.1.9
   5(S)-HPETE + 2 GSH -> 5-HETE + H2O + Oxidized glutathione  (cytosol)
   Genes: lis:LIL_10968 or lis:LIL_13546

unsaturated, even numbered fatty acid beta-oxidation
1. Atech2, EC 4.2.1.119, 4.2.1.17, 4.2.1.55
   3-Hydroxybutanoyl-CoA <-> H2O + Crotonyl-CoA  (cytosol)
   Genes: lie:LIF_A2699 or lil:LA_1032 or lie:LIF_A2931

mycinamicin biosynthesis
1. S-Adenosyl-L-Methionine:Mycinamicin Iii 3''-O-Methyltransferase, EC 2.1.1.237
   Mycinamicin III + S-Adenosyl-L-methionine <-> Mycinamicin IV + S-Adenosyl-homocysteine + H+  (cytosol)
   Genes: ag:BAA03670

molybdenum cofactor biosynthesis
1. ATP:molybdopterin adenylyltransferase, EC 2.7.7.75
   Molybdopterin + ATP <-> 5'-O-{[({[(5aR,8R,9aR)-2-amino-4-oxo-6-sulfanyl-7-sulfido-3,5,5a,8,9a,10-hexahydro-4H-pyrano[3,2-g]pteridin-8-yl]methoxy}phosphinato)oxy]phosphinato}adenosine + PPi  (cytosol)
   Genes: rpne:NCTC8284_03738
2. Adenylyl-Molybdopterin:Molybdate Molybdate Transferase (Amp-Forming), EC 2.10.1.1
   Molybdate + 5'-O-{[({[(5aR,8R,9aR)-2-amino-4-oxo-6-sulfanyl-7-sulfido-3,5,5a,8,9a,10-hexahydro-4H-pyrano[3,2-g]pteridin-8-yl]methoxy}phosphinato)oxy]phosphinato}adenosine + H+ <-> Mo-molybdopterin + H2O + AMP  (cytosol)
   Genes: aai:AARI_04680 or iva:Isova_2221

Retinol metabolism
1. Retinol Dehydrogenase, EC 1.1.1.1, 1.1.1.105
   Retinol + NAD <-> Retinal + NADH + H+  (cytosol)
   Genes: lic:LIC_11586 or bxe:Bxe_C1266 or lic:LIC_11357 or lil:LA_0325 or lil:LA_3354 or tpe:Tpen_1516

Steroid hormone biosynthesis
1. Estrone 3-sulfate sulfohydrolase, EC 3.1.6.1, 3.1.6.2
   Estrone 3-sulfate + H2O -> Estrone + Sulfate + H+  (cytosol)
   Genes: vir:X953_15095 or meku:HUW50_24170 or alus:STSP2_02144

S-methyl-5'-thioadenosine degradation III
1. S-Methyl-5'-Thioadenosine Amidohydrolase, EC 3.5.4.31
   H2O + H+ + 5-Methylthioadenosine <-> 5'-Deoxy-5'-methylthioinosine + NH3  (cytosol)
   Genes: lic:LIC_10270

Biosynthesis of 12-, 14- and 16-membered macrolides
1. S-Adenosyl-L-Methionine:Erythromycin-C 3''-O-Methyltransferase, EC 2.1.1.254
   Abomacetin + S-Adenosyl-homocysteine + H+ <-> Erythromycin C + S-Adenosyl-L-methionine  (cytosol)
   Genes: sen:SACE_0728
2. S-Adenosyl-L-Methionine:Erythromycin-D 3''-O-Methyltransferase, EC 2.1.1.254
   Erythromycin B + S-Adenosyl-homocysteine + H+ <-> Erythromycin D + S-Adenosyl-L-methionine  (cytosol)
   Genes: sen:SACE_0728

Kdo transfer to lipid IVA III (Chlamydia)
1. Cmp-3-Deoxy-D-Manno-Oct-2-Ulosonate:(Kdo)2-Lipid Iva 3-Deoxy-D-Manno-Oct-2-Ulosonate Transferase [(2->8) Glycosidic Bond-Forming], EC 2.4.99.14
   CMP-KDO + kdo2-lipid iva <-> Kdo3-lipid IVA + CMP + H+  (cytosol)
   Genes: lil:LA_1477 or metg:HT051_13350 or hhl:Halha_2401

Butanoate metabolism
1. RXN-8889, EC 2.8.3.-
   4-Hydroxybutanoate + Acetyl-CoA <-> 4-Hydroxybutyryl-CoA + Acetate  (cytosol)
   Genes: tfr:BR63_10070
2. Acetoacetate:CoA ligase (AMP-forming), EC 6.2.1.16
   ATP + CoA + Acetoacetate -> PPi + AMP + H+ + Acetoacetyl-CoA  (cytosol)
   Genes: lic:LIC_12516

Caprolactam degradation
1. N-cyclohexylformamide hydro-lyase, EC 4.2.1.103
   N-Cyclohexylformamide + H+ <-> Cyclohexyl isocyanide + H2O  (cytosol)
   Genes: mym:A176_005178 or lie:LIF_A0444

Biosynthesis of type II polyketide products
1. R09354
   Plicamycin -> 4'-keto-mithramycin + 2 H+  (cytosol)
   Genes: ag:CAK50787

Lysine degradation
1. L-Lysine 2,3-aminomutase, EC 5.4.3.2
   L-Lysine <-> L-beta-Lysine  (cytosol)
   Genes: lis:LIL_20244 or lil:LA_2701
2. Acetyl-CoA:N6-hydroxy-L-lysine 6-acetyltransferase, EC 2.3.1.102
   N6-Hydroxy-L-lysine + Acetyl-CoA -> N6-Acetyl-N6-hydroxylysine + CoA  (cytosol)
   Genes: pasa:BAOM_2464

glycerol degradation V
1. Phosphoenolpyruvate:glycerone phosphotransferase, EC 2.7.1.121
   Glycerone + Phosphoenolpyruvate -> Pyruvate + Glycerone-phosphate  (cytosol)
   Genes: arca:HC352_05765

Ether lipid metabolism
1. R07385, EC 3.1.4.4
   Plasmenylethanolamine + H2O <-> 2-Acyl-1-(1-alkenyl)-sn-glycero-3-phosphate + H+ + Aminoethanol  (cytosol)
   Genes: fsi:Flexsi_0525 or weo:ASM33_05685

beta-alanine biosynthesis II
1. Propionate--Coa Ligase, EC 6.2.1.1, 6.2.1.17
   ATP + CoA + Propionate -> PPi + AMP + H+ + Propionyl-CoA  (cytosol)
   Genes: lis:LIL_13507

4-hydroxyphenylacetate degradation
1. 4-Hydroxy-2-Oxo-Heptandioate Succinate Semialdehyde-Lyase (Pyruvate-Forming), EC 4.1.2.-, 4.1.2.52
   4-Hydroxy-2-ketopimelate <-> Pyruvate + 4-Oxobutanoate  (cytosol)
   Genes: mvz:myaer102_12110

Toluene degradation
1. rxn03867, EC 2.3.1.-, 2.3.1.M17
   Benzoylsuccinyl-CoA + CoA <-> Succinyl-CoA + Benzoyl-CoA  (cytosol)
   Genes: gme:Gmet_1528

Glycosphingolipid biosynthesis - ganglio series
1. N-Acetyl-D-galactosaminyl-(N-acetylneuraminyl)-D-galactosyl-D- glucosylceramide N-acetylhexosaminohydrolase, EC 3.2.1.52
   GM2 + H2O <-> N-Acetyl-beta-D-galactosamine + GM3  (cytosol)
   Genes: fbe:FF125_09250

cyanate degradation
1. Carbonic acid hydro-lyase, EC 4.2.1.1
   H+ + H2CO3 <-> H2O + CO2  (cytosol)
   Genes: lil:LA_0579

L-proline biosynthesis II (from arginine)
1. Citrullinase, EC 3.5.1.20
   H2O + 2 H+ + Citrulline -> CO2 + NH3 + Ornithine  (cytosol)

L-leucine degradation I
1. 4-Methyl-2-Oxopentanoate:Nad+ Oxidoreductase (Coa-Mehtylpropanoylating), EC 1.2.1.25
   NAD + CoA + 4MOP -> Isovaleryl-CoA + NADH + CO2  (cytosol)

(aminomethyl)phosphonate degradation
1. Diphosphate Phosphohydrolase, EC 3.6.1.1
   H2O + PPi -> 2 Phosphate + H+  (cytosol)

iron reduction and absorption
1. RXN-9458.ce
   2 Fe2+ [extracellular] -> 2 Fe2+ [cytosol]

C4 photosynthetic carbon assimilation cycle, NAD-ME type
1. L-aspartate transport via diffusion (extracellular to periplasm)
   L-Aspartate [extracellular] -> L-Aspartate [cytosol]
2. L-alanine transport via diffusion (extracellular to periplasm)
   L-Alanine [extracellular] -> L-Alanine [cytosol]